One subsystem of 1502.338 (emmamglass/Bacterial_Pathogens_GENRE_Database), a genome-scale metabolic model of Clostridium perfringens: 13 reactions and 17 genes.
The model file names no subsystems; reactions are grouped by the subsystem or pathway that their identifiers have in BiGG, VMH, KEGG or MetaCyc, so a group may be only a fragment of its pathway.
Gene identifiers with a prefix, such as cpf:CPF_1368, appear to be sequence matches in KEGG and can belong to other species.

1. L-serine dehydratase, EC 4.3.1.19
   L-Threonine → 2-Oxobutyrate + NH3  (cytosol)
   Genes: cpf:CPF_1368

2. R09800, EC 3.5.4.44
   Ectoine + H2O ⇌ (2S)-2-acetamido-4-aminobutanoate  (cytosol)
   Genes: bfd:NCTC4823_03395 or bfd:NCTC4823_03387 or nbg:DV706_10725

3. Glycine Transaminase, EC 2.6.1.4, 2.6.1.44
   Glyoxalate + L-Glutamate ⇌ 2-Oxoglutarate + Glycine  (cytosol)
   Genes: pcl:Pcal_1612

4. Serine--Glyoxylate Aminotransferase, EC 2.6.1.45
   Glyoxalate + L-Serine ⇌ Hydroxypyruvate + Glycine  (cytosol)
   Genes: pcl:Pcal_1612

5. 5,10-Methylenetetrahydrofolate:glycine hydroxymethyltransferase, EC 2.1.2.1
   L-Serine + Tetrahydrofolate ⇌ H2O + Glycine + 5-10-Methylenetetrahydrofolate  (cytosol)
   Genes: cpf:CPF_2184

6. Arginine-Glycine Transamidinase, EC 2.1.4.1
   Glycine + L-Arginine ⇌ Glycocyamine + Ornithine  (cytosol)
   Genes: lme:LEUM_0821

7. Serine--Pyruvate Aminotransferase, EC 2.6.1.51
   Pyruvate + L-Serine ⇌ L-Alanine + Hydroxypyruvate  (cytosol)
   Genes: pcl:Pcal_1612

8. Aspartate Kinase, EC 2.7.2.4
   ATP + L-Aspartate ⇌ 4-Phospho-L-aspartate + ADP  (cytosol)
   Genes: cpe:CPE1678

9. Aspartate-Semialdehyde Dehydrogenase, EC 1.2.1.11
   NADPH + H+ + 4-Phospho-L-aspartate ⇌ L-Aspartate4-semialdehyde + NADP + Phosphate  (cytosol)
   Genes: cpf:CPF_2160 or kci:CKCE_0405

10. L-O-Phosphoserine phosphohydrolase, EC 3.1.3.3
   phosphoserine + H2O → Phosphate + L-Serine  (cytosol)
   Genes: bwd:CT694_11075

11. L-Serine Ammonia-Lyase, EC 4.2.1.13, 4.3.1.17, 4.3.1.19
   L-Serine → Pyruvate + NH3  (cytosol)
   Genes: cpf:CPF_1246 or cpe:CPE2624 or cpe:CPE2623 or cpf:CPF_1368 or cpe:CPE0988

12. Cdp-Diacylglycerol:L-Serine 3-Phosphatidyltransferase, EC 2.7.8.8
   L-Serine + CDP-diacylglycerol ⇌ CMP + H+ + ps_BS  (cytosol)
   Genes: cpe:CPE1329

13. SARCOX-RXN, EC 1.5.3.1
   Sarcosine + H2O + O2 → H2O2 + Glycine + Formaldehyde  (cytosol)
   Genes: ctc:CTC_02435

Genes: cpf:CPF_1246, cpe:CPE2624, cpe:CPE2623, cpf:CPF_1368, cpe:CPE0988, bfd:NCTC4823_03395, bfd:NCTC4823_03387, nbg:DV706_10725, pcl:Pcal_1612, cpf:CPF_2184, cpe:CPE1678, cpf:CPF_2160, kci:CKCE_0405, bwd:CT694_11075, ctc:CTC_02435, lme:LEUM_0821, cpe:CPE1329

Subsystem: Glycine, serine and threonine metabolism